One subsystem of Path2Models BMID000000142218, a genome-scale metabolic model of Streptococcus pneumoniae SPN994038: 8 reactions and 4 genes.
The model assigns no subsystems; reactions are grouped by the KEGG pathway of their KEGG reaction, so a group may be only a fragment of its pathway. Arrows are two-way because the pipeline did not curate directions.

- H(+) + L-glutamine zwitterion + ADP + phosphate <-> NH4(+) + ATP + L-glutamate in the intracellular. L-Glutamate:ammonia ligase (ADP-forming) (EC 6.3.1.2), encoded by SPN994038_04570. KEGG R00253.
- H2O + NADP(+) + L-glutamate <-> H(+) + NH4(+) + 2-oxoglutarate + NADPH in the intracellular. L-Glutamate:NADP+ oxidoreductase (deaminating) (EC 1.4.1.13, 1.4.1.2, 1.4.1.3, 1.4.1.4), encoded by SPN994038_11550. KEGG R00248.
- H2O + NAD(+) + L-glutamate <-> H(+) + NADH(2-) + NH4(+) + 2-oxoglutarate in the intracellular. L-glutamate:NAD+ oxidoreductase (deaminating) (EC 1.4.1.2, 1.4.1.3, 1.4.1.4), encoded by SPN994038_11550. KEGG R00243.
- H(+) + NADH(2-) + 2-oxoglutarate + L-glutamine zwitterion <-> NAD(+) + 2 L-glutamate in the intracellular. L-glutamate:NAD+ oxidoreductase (transaminating) (EC 1.4.1.14), encoded by SPN994038_11550. KEGG R00093.
- H(+) + 2-oxoglutarate + L-glutamine zwitterion + NADPH <-> NADP(+) + 2 L-glutamate in the intracellular. L-Glutamate:NADP+ oxidoreductase (transaminating) (EC 1.4.1.13), encoded by SPN994038_11550. KEGG R00114.
- 3 H(+) + carbamoyl phosphate(2-) + 2 ADP + phosphate <-> CO(2) + NH4(+) + H2O + 2 ATP in the intracellular. Carbon-dioxide:ammonia ligase (ADP-forming,carbamate-phosphorylating) (EC 6.3.4.16), encoded by SPN994038_18890. KEGG R00149.
- H(+) + bicarbonate <-> CO(2) + H2O in the intracellular. carbonate hydro-lyase (carbon-dioxide-forming) (EC 1.6.5.4, 4.2.1.1), encoded by SPN994038_00710. KEGG R00132, R10092.
- ATP + carbamate <-> carbamoyl phosphate(2-) + ADP in the intracellular. ATP:carbamate phosphotransferase (EC 2.7.2.2, 6.3.4.16), encoded by SPN994038_18890. KEGG R01395.

Genes: SPN994038_11550, SPN994038_04570, SPN994038_00710, SPN994038_18890

Subsystem: Nitrogen metabolism